# Metabolic pathways - Lawsonella clevelandensis (part 3 of 4)
KEGG pathway cbq01100
Organism: Lawsonella clevelandensis (Prokaryotes > Bacteria > Actinomycetota > Lawsonella)
Genes are placed on KEGG's reference pathway by orthology. The organism may not use every step.

[Pyrimidine ribonucleotide biosynthesis, UMP => UDP/UTP,CDP/CTP (module M00052, partly present)]
(4) CTP <=> CDP. ATP + CDP <=> ADP + CTP (R00570, EC 2.7.4.6). Catalysed by nucleoside-diphosphate kinase: AL705_07120.

[C1-unit interconversion, prokaryotes (module M00140, partly present)]
(1) Tetrahydrofolate <=> 5,10-Methylenetetrahydrofolate. 5,10-Methylenetetrahydrofolate + Glycine + H2O <=> Tetrahydrofolate + L-Serine (R00945, EC 2.1.2.1). Catalysed by glycine hydroxymethyltransferase: AL705_01920.
(2) 5,10-Methylenetetrahydrofolate <=> 5,10-Methenyltetrahydrofolate. 5,10-Methylenetetrahydrofolate + NADP+ <=> 5,10-Methenyltetrahydrofolate + NADPH (R01220, EC 1.5.1.5). Catalysed by methylenetetrahydrofolate dehydrogenase (NADP+) / methenyltetrahydrofolate cyclohydrolase: AL705_06255.
(3) 5,10-Methenyltetrahydrofolate <=> 10-Formyltetrahydrofolate. 5,10-Methenyltetrahydrofolate + H2O <=> 10-Formyltetrahydrofolate + H+ (R01655, EC 3.5.4.9). Catalysed by methylenetetrahydrofolate dehydrogenase (NADP+) / methenyltetrahydrofolate cyclohydrolase: AL705_06255.
(4) 10-Formyltetrahydrofolate <=> Tetrahydrofolate. Reaction R00943. No gene is listed for this step.

[Isoleucine biosynthesis, pyruvate => 2-oxobutanoate (module M00535, partly present)]
(1) Pyruvate <=> (R)-2-Methylmalate. Reaction R07399. No gene is listed for this step.
(2) (R)-2-Methylmalate <=> 2-Methylmaleate. (R)-2-Methylmalate <=> 2-Methylmaleate + H2O (R03896, EC 4.2.1.35). Catalysed by 3-isopropylmalate/(R)-2-methylmalate dehydratase large subunit: AL705_01315; 3-isopropylmalate/(R)-2-methylmalate dehydratase small subunit: AL705_01310.
(3) 2-Methylmaleate <=> D-erythro-3-Methylmalate. 2-Methylmaleate + H2O <=> D-erythro-3-Methylmalate (R03898, EC 4.2.1.35). Catalysed by 3-isopropylmalate/(R)-2-methylmalate dehydratase large subunit: AL705_01315; 3-isopropylmalate/(R)-2-methylmalate dehydratase small subunit: AL705_01310.
(4) D-erythro-3-Methylmalate <=> 2-Oxobutanoate. 2-Oxobutanoate + CO2 + NADH + H+ <=> D-erythro-3-Methylmalate + NAD+ (R00994, EC 1.1.1.85). Catalysed by 3-isopropylmalate dehydrogenase: AL705_01355.

[dTDP-L-Rha biosynthesis, Glc-1P => dTDP-L-Rha (module M00793, partly present)]
(1) D-Glucose 1-phosphate <=> dTDP-glucose. dTTP + D-Glucose 1-phosphate <=> Diphosphate + dTDP-glucose (R02328, EC 2.7.7.24). Catalysed by glucose-1-phosphate thymidylyltransferase: AL705_01995.
(2) dTDP-glucose <=> dTDP-4-oxo-6-deoxy-D-glucose. dTDP-glucose <=> dTDP-4-oxo-6-deoxy-D-glucose + H2O (R06513, EC 4.2.1.46). Catalysed by dTDP-glucose 4,6-dehydratase: AL705_06425.
(3) dTDP-4-oxo-6-deoxy-D-glucose <=> dTDP-4-dehydro-beta-L-rhamnose. Reaction R06514. No gene is listed for this step.
(4) dTDP-4-dehydro-beta-L-rhamnose <=> dTDP-L-rhamnose. dTDP-L-rhamnose + NADP+ <=> dTDP-4-dehydro-beta-L-rhamnose + NADPH + H+ (R02777, EC 1.1.1.133). Catalysed by dTDP-4-dehydrorhamnose reductase: AL705_06430.

[Thiamine salvage pathway, HMP/HET => TMP (module M00899, partly present)]
(1) 5-(2-Hydroxyethyl)-4-methylthiazole <=> 4-Methyl-5-(2-phosphooxyethyl)thiazole. Reaction R04448. No gene is listed for this step.
(2) New starting compound: 4-Amino-5-hydroxymethyl-2-methylpyrimidine <=> 4-Amino-2-methyl-5-(phosphooxymethyl)pyrimidine. ATP + 4-Amino-5-hydroxymethyl-2-methylpyrimidine <=> ADP + 4-Amino-2-methyl-5-(phosphooxymethyl)pyrimidine (R03471, EC 2.7.1.49). Catalysed by hydroxymethylpyrimidine/phosphomethylpyrimidine kinase: AL705_08105.
(3) 4-Amino-2-methyl-5-(phosphooxymethyl)pyrimidine <=> 4-Amino-5-hydroxymethyl-2-methylpyrimidine diphosphate. Reaction R04509 (AL705_08105), as in step 7 of module M00895.
(4) 4-Amino-5-hydroxymethyl-2-methylpyrimidine diphosphate + 4-Methyl-5-(2-phosphooxyethyl)thiazole <=> Thiamin monophosphate. 4-Amino-5-hydroxymethyl-2-methylpyrimidine diphosphate + 4-Methyl-5-(2-phosphooxyethyl)thiazole <=> Diphosphate + Thiamin monophosphate (R03223, EC 2.5.1.3). Catalysed by thiamine-phosphate pyrophosphorylase: AL705_03525.

[Methionine degradation (module M00035, partly present)]
(1) L-Methionine <=> S-Adenosyl-L-methionine. Orthophosphate + Diphosphate + S-Adenosyl-L-methionine <=> ATP + L-Methionine + H2O (R00177, EC 2.5.1.6). Catalysed by S-adenosylmethionine synthetase: AL705_00375.
(2) S-Adenosyl-L-methionine <=> S-Adenosyl-L-homocysteine. Reaction R04858. No gene is listed for this step.
(3) S-Adenosyl-L-homocysteine <=> L-Homocysteine. S-Adenosyl-L-homocysteine + H2O <=> Adenosine + L-Homocysteine (R00192, EC 3.13.2.1). Catalysed by adenosylhomocysteinase: AL705_06475.
(4) L-Serine + L-Homocysteine <=> L-Cystathionine. Reaction R01290. No gene is listed for this step.

[Glycogen degradation, glycogen => glucose-6P (module M00855, partly present)]
(1) Starch <=> D-Glucose 1-phosphate. Starch + Orthophosphate <=> Amylose + D-Glucose 1-phosphate (R02111, EC 2.4.1.1). Catalysed by glycogen phosphorylase: AL705_07985; 4-alpha-glucanotransferase: AL705_08040.
(2) D-Glucose 1-phosphate <=> D-Glucose 6-phosphate (R08639, EC 5.4.2.2). Catalysed by phosphoglucomutase: AL705_06815.

[Guanine ribonucleotide degradation, GMP => Urate (module M00959, partly present)]
(1) GMP <=> Guanosine. GMP + H2O <=> Guanosine + Orthophosphate (R01227, EC 3.1.3.5). Catalysed by 5'-nucleotidase: AL705_03550.
(2) Guanosine <=> Guanine. Guanosine + Orthophosphate <=> Guanine + alpha-D-Ribose 1-phosphate (R02147, EC 2.4.2.1). Catalysed by purine-nucleoside/S-methyl-5'-thioadenosine phosphorylase / adenosine deaminase: AL705_07800.
(3) Guanine <=> Xanthine. Reaction R01676. No gene is listed for this step.
(4) Xanthine <=> Urate. Reaction R02103 or R02107. No gene is listed for this step.

[Further reactions]
* Acetyl-CoA <=> Malonyl-CoA. ATP + Acetyl-CoA + HCO3- <=> ADP + Orthophosphate + Malonyl-CoA (R00742, EC 6.4.1.2). Catalysed by acetyl-CoA/propionyl-CoA/long-chain acyl-CoA carboxylase, biotin carboxylase, biotin carboxyl carrier protein: AL705_06350.
* Propanoyl-CoA <=> (S)-Methylmalonyl-CoA. ATP + Propanoyl-CoA + HCO3- <=> ADP + Orthophosphate + (S)-Methylmalonyl-CoA (R01859, EC 6.4.1.3). Catalysed by acetyl-CoA/propionyl-CoA/long-chain acyl-CoA carboxylase, biotin carboxylase, biotin carboxyl carrier protein: AL705_06350; propionyl-CoA/long-chain acyl-CoA carboxylase carboxyl transferase subunit: AL705_06375; acyl-CoA carboxylase epsilon subunit: AL705_06365.
* Acetyl-CoA <=> Pyruvate. 2 Reduced ferredoxin + Acetyl-CoA + CO2 + 2 H+ <=> 2 Oxidized ferredoxin + Pyruvate + CoA (R01196, EC 1.2.7.1). Catalysed by pyruvate ferredoxin oxidoreductase alpha subunit: porA (AL705_00700); pyruvate ferredoxin oxidoreductase beta subunit: AL705_00705; pyruvate ferredoxin oxidoreductase gamma subunit: AL705_00695.
* 2-Oxoglutarate <=> L-Glutamate. L-Glutamate + NADP+ + H2O <=> 2-Oxoglutarate + Ammonia + NADPH + H+ (R00248, EC 1.4.1.4). Catalysed by glutamate dehydrogenase (NADP+): AL705_08265.
* D-Erythrose 4-phosphate + Glycerone phosphate <=> Sedoheptulose 1,7-bisphosphate. Sedoheptulose 1,7-bisphosphate <=> Glycerone phosphate + D-Erythrose 4-phosphate (R01829, EC 4.1.2.13). Catalysed by fructose-bisphosphate aldolase, class II: AL705_05555.
* 5'-Methylthioadenosine <=> S-Methyl-5-thio-D-ribose 1-phosphate. 5'-Methylthioadenosine + Orthophosphate <=> Adenine + S-Methyl-5-thio-D-ribose 1-phosphate (R01402, EC 2.4.2.28). Catalysed by purine-nucleoside/S-methyl-5'-thioadenosine phosphorylase / adenosine deaminase: AL705_07800.
* Uroporphyrinogen III <=> Precorrin 2. 2 S-Adenosyl-L-methionine + Uroporphyrinogen III <=> 2 S-Adenosyl-L-homocysteine + Precorrin 2 (R03194, EC 2.1.1.107). Catalysed by uroporphyrin-III C-methyltransferase: AL705_01065.
* Cobyrinate <=> Cob(II)yrinate a,c diamide. Cobyrinate + 2 L-Glutamine + 2 ATP + 2 H2O <=> Cob(II)yrinate a,c diamide + 2 L-Glutamate + 2 ADP + 2 Orthophosphate (R05815, EC 6.3.5.11). Catalysed by cobyrinic acid a,c-diamide synthase: AL705_01070.
* Dolichyl phosphate D-mannose + [Protein]-L-serine <=> (Man)1 (Ser/Thr)1. Dolichyl phosphate D-mannose + [Protein]-L-serine <=> Dolichyl phosphate + G13027 (R07620, EC 2.4.1.109). Catalysed by dolichyl-phosphate-mannose-protein mannosyltransferase: AL705_02105.
* 5-Oxopentanoate <=> Glutarate. 5-Oxopentanoate + NAD+ + H2O <=> Glutarate + NADH + H+ (R02401, EC 1.2.1.20). Catalysed by succinate-semialdehyde dehydrogenase / glutarate-semialdehyde dehydrogenase: AL705_04395.
* Hydrogenobyrinate <=> Hydrogenobyrinate a,c diamide. Hydrogenobyrinate + 2 L-Glutamine + 2 ATP + 2 H2O <=> Hydrogenobyrinate a,c diamide + 2 Orthophosphate + 2 L-Glutamate + 2 ADP (R05224, EC 6.3.5.9). Catalysed by cobyrinic acid a,c-diamide synthase: AL705_01070.
* alpha-D-Glucose 6-phosphate <=> beta-D-Glucose 6-phosphate (R02739, EC 5.3.1.9). Catalysed by glucose-6-phosphate isomerase: AL705_02280.
* L-Glutamate <=> L-Glutamyl-tRNA(Glu). tRNA(Glu) + L-Glutamate + ATP <=> L-Glutamyl-tRNA(Glu) + Diphosphate + AMP (R05578, EC 6.1.1.17). Catalysed by glutamyl-tRNA synthetase: AL705_01340.
* (S)-4-Amino-5-oxopentanoate <=> 5-Aminolevulinate. 5-Aminolevulinate <=> (S)-4-Amino-5-oxopentanoate (R02272, EC 5.4.3.8). Catalysed by glutamate-1-semialdehyde 2,1-aminomutase: AL705_06460.
* Protoporphyrin <=> Heme. Protoporphyrin + Fe2+ <=> Heme + 2 H+ (R00310, EC 4.98.1.1). Catalysed by protoporphyrin/coproporphyrin ferrochelatase: AL705_01160.
* 2-Phosphoglycolate <=> Glycolate. 2-Phosphoglycolate + H2O <=> Glycolate + Orthophosphate (R01334, EC 3.1.3.18). Catalysed by phosphoglycolate phosphatase: AL705_07470.
* Glycine <=> Ammonia. Glycine + Tetrahydrofolate + NAD+ <=> 5,10-Methylenetetrahydrofolate + Ammonia + CO2 + NADH + H+ (R01221, EC 1.4.1.27). Catalysed by dihydrolipoyl dehydrogenase: AL705_03400.
* D-Ribulose 1-phosphate <=> Glycerone phosphate. D-Ribulose 1-phosphate <=> Glycerone phosphate + Glycolaldehyde (R12696, EC 4.1.2.17). Catalysed by L-fuculose-phosphate aldolase: AL705_03270.
* 2,5-Diamino-6-(5-phospho-D-ribosylamino)pyrimidin-4(3H)-one <=> 5-Amino-6-(5'-phosphoribosylamino)uracil. 2,5-Diamino-6-(5-phospho-D-ribosylamino)pyrimidin-4(3H)-one + H2O <=> 5-Amino-6-(5'-phosphoribosylamino)uracil + Ammonia (R03459, EC 3.5.4.26). Catalysed by diaminohydroxyphosphoribosylaminopyrimidine deaminase / 5-amino-6-(5-phosphoribosylamino)uracil reductase: AL705_00340.
* 5-Amino-6-(5'-phosphoribosylamino)uracil <=> 5-Amino-6-(5'-phospho-D-ribitylamino)uracil. 5-Amino-6-(5'-phospho-D-ribitylamino)uracil + NADP+ <=> 5-Amino-6-(5'-phosphoribosylamino)uracil + NADPH + H+ (R03458, EC 1.1.1.193). Catalysed by diaminohydroxyphosphoribosylaminopyrimidine deaminase / 5-amino-6-(5-phosphoribosylamino)uracil reductase: AL705_00340.
* 5-Amino-6-(1-D-ribitylamino)uracil + L-3,4-Dihydroxybutan-2-one 4-phosphate <=> 6,7-Dimethyl-8-(D-ribityl)lumazine. 5-Amino-6-(1-D-ribitylamino)uracil + L-3,4-Dihydroxybutan-2-one 4-phosphate <=> 6,7-Dimethyl-8-(D-ribityl)lumazine + 2 H2O + Orthophosphate (R04457, EC 2.5.1.78). Catalysed by 6,7-dimethyl-8-ribityllumazine synthase: AL705_00320.
* 6,7-Dimethyl-8-(D-ribityl)lumazine <=> Riboflavin. 2 6,7-Dimethyl-8-(D-ribityl)lumazine <=> Riboflavin + 5-Amino-6-(1-D-ribitylamino)uracil (R00066, EC 2.5.1.9). Catalysed by riboflavin synthase: AL705_00335.
* Riboflavin <=> FMN. ATP + Riboflavin <=> ADP + FMN (R00549, EC 2.7.1.26). Catalysed by riboflavin kinase / FMN adenylyltransferase: AL705_00990.
* FMN <=> FAD. ATP + FMN <=> Diphosphate + FAD (R00161, EC 2.7.7.2). Catalysed by riboflavin kinase / FMN adenylyltransferase: AL705_00990.
* 2-Methoxy-6-all-trans-polyprenyl-1,4-benzoquinol <=> 5-Methoxy-2-methyl-3-(all-trans-polyprenyl)benzene-1,4-diol. S-Adenosyl-L-methionine + 2-Methoxy-6-all-trans-polyprenyl-1,4-benzoquinol <=> S-Adenosyl-L-homocysteine + 5-Methoxy-2-methyl-3-(all-trans-polyprenyl)benzene-1,4-diol (R09737, EC 2.1.1.201). Catalysed by demethylmenaquinone methyltransferase / 2-methoxy-6-polyprenyl-1,4-benzoquinol methylase: AL705_03160.
* N1-(5-Phospho-alpha-D-ribosyl)-5,6-dimethylbenzimidazole <=> alpha-Ribazole. N1-(5-Phospho-alpha-D-ribosyl)-5,6-dimethylbenzimidazole + H2O <=> alpha-Ribazole + Orthophosphate (R04594, EC 3.1.3.73). Catalysed by alpha-ribazole phosphatase: AL705_07490.
* Adenosine-GDP-cobinamide + alpha-Ribazole <=> Cobamide coenzyme. Cobamide coenzyme + GMP <=> Adenosine-GDP-cobinamide + alpha-Ribazole (R05223, EC 2.7.8.26). Catalysed by adenosylcobinamide-GDP ribazoletransferase: AL705_07625.
* Coproporphyrin III <=> Fe-coproporphyrin III. Fe-coproporphyrin III + 2 H+ <=> Coproporphyrin III + Fe2+ (R11329, EC 4.99.1.9). Catalysed by protoporphyrin/coproporphyrin ferrochelatase: AL705_01160.
* (Z)-But-2-ene-1,2,3-tricarboxylate <=> (2S,3R)-3-Hydroxybutane-1,2,3-tricarboxylate. (2S,3R)-3-Hydroxybutane-1,2,3-tricarboxylate <=> (Z)-But-2-ene-1,2,3-tricarboxylate + H2O (R04425, EC 4.2.1.99). Catalysed by aconitate hydratase A / 2-methylisocitrate dehydratase: acnA.
* L-Leucine <=> 4-Methyl-2-oxopentanoate. L-Leucine + 2-Oxoglutarate <=> 4-Methyl-2-oxopentanoate + L-Glutamate (R01090, EC 2.6.1.42). Catalysed by branched-chain amino acid aminotransferase: AL705_07620.
* Pyruvate <=> L-Alanine. L-Alanine + 2-Oxoglutarate <=> Pyruvate + L-Glutamate (R00258, EC 2.6.1.2). Catalysed by alanine-synthesizing transaminase: AL705_05460.
* Anthraniloyl-CoA <=> 2-Methylquinolin-4-ol. Anthraniloyl-CoA + 2 Malonyl-CoA <=> 2-Methylquinolin-4-ol + 3 CO2 + 3 CoA (R12049, EC 2.3.1.-). Catalysed by acyl carrier protein: AL705_07370.
* Indoleglycerol phosphate <=> Indole. Indoleglycerol phosphate <=> Indole + D-Glyceraldehyde 3-phosphate (R02340, EC 4.2.1.20). Catalysed by tryptophan synthase alpha chain: AL705_05395; tryptophan synthase beta chain: AL705_05390; tryptophan synthase beta chain: AL705_06360.
* L-2-Amino-6-oxoheptanedioate <=> meso-2,6-Diaminoheptanedioate. meso-2,6-Diaminoheptanedioate + NADP+ + H2O <=> L-2-Amino-6-oxoheptanedioate + Ammonia + NADPH + H+ (R02755, EC 1.4.1.16). Catalysed by diaminopimelate dehydrogenase: AL705_02055.
* Acetate <=> Acetyl-CoA. ATP + Acetate + CoA <=> AMP + Diphosphate + Acetyl-CoA (R00235, EC 6.2.1.1). Catalysed by acetyl-CoA synthetase: AL705_04920.
* 5,10-Methylenetetrahydrofolate <=> 5-Methyltetrahydrofolate. 5-Methyltetrahydrofolate + NAD+ <=> 5,10-Methylenetetrahydrofolate + NADH + H+ (R07168, EC 1.5.1.54). Catalysed by methylenetetrahydrofolate reductase (NADH): AL705_07715.
* 2-Oxo-3-hydroxy-4-phosphobutanoate <=> O-Phospho-4-hydroxy-L-threonine. O-Phospho-4-hydroxy-L-threonine + 2-Oxoglutarate <=> 2-Oxo-3-hydroxy-4-phosphobutanoate + L-Glutamate (R05085, EC 2.6.1.52). Catalysed by phosphoserine aminotransferase: AL705_02370.
* Thiamin monophosphate <=> Thiamine. Thiamin monophosphate + H2O <=> Thiamine + Orthophosphate (R02135, EC 3.1.3.100). Catalysed by ribosome biogenesis GTPase / thiamine phosphate phosphatase: AL705_06535.
* L-Threonine <=> 2-Oxobutanoate. L-Threonine <=> 2-Oxobutanoate + Ammonia (R00996, EC 4.3.1.19). Catalysed by threonine dehydratase: AL705_07870.
* (Gal)1 (GlcNAc)2 (S)1 <=> (Gal)1 (GlcNAc)1 (S)1. G13074 + H2O <=> G01391 + N-Acetyl-D-glucosamine (R07809, EC 3.2.1.52). Catalysed by hexosaminidase: AL705_02850.
* (Gal)1 (GlcNAc)2 (S)2 <=> (Gal)1 (GlcNAc)1 (S)1. G13073 + H2O <=> G01391 + N-Acetyl-D-glucosamine 6-sulfate (R07810, EC 3.2.1.52). Catalysed by hexosaminidase: AL705_02850.
* Ammonia <=> L-Glutamine. ATP + L-Glutamate + Ammonia <=> ADP + Orthophosphate + L-Glutamine (R00253, EC 6.3.1.2). Catalysed by glutamine synthetase: AL705_07525, AL705_07595.
* (2R)-3-Sulfolactate <=> 3-Sulfopyruvate. (2R)-3-Sulfolactate + NAD+ <=> 3-Sulfopyruvate + NADH + H+ (R07136, EC 1.1.1.37). Catalysed by malate dehydrogenase: AL705_07105.
* L-Tyrosine <=> 3-(4-Hydroxyphenyl)pyruvate. L-Tyrosine + 2-Oxoglutarate <=> 3-(4-Hydroxyphenyl)pyruvate + L-Glutamate (R00734, EC 2.6.1.9). Catalysed by histidinol-phosphate aminotransferase: AL705_03735, AL705_07475, AL705_07940.
* N-Acylsphingosine <=> Sphingosine. N-Acylsphingosine + H2O <=> Fatty acid + Sphingosine (R01494, EC 3.5.1.23). Catalysed by neutral ceramidase: AL705_01465, AL705_01495.
* Adenylated molybdopterin <=> Molybdoenzyme molybdenum cofactor. Adenylated molybdopterin + Molybdate <=> Molybdoenzyme molybdenum cofactor + AMP + H2O (R09735, EC 2.10.1.1). Catalysed by molybdopterin molybdotransferase: AL705_02150.
* L-Serine <=> Pyruvate. L-Serine <=> Pyruvate + Ammonia (R00220, EC 4.3.1.19). Catalysed by threonine dehydratase: AL705_07870.
* 8-Amino-7-(carboxyamino)nonanoate <=> Dethiobiotin. 8-Amino-7-(carboxyamino)nonanoate + ATP <=> Dethiobiotin + ADP + Orthophosphate (R12934, EC 6.3.3.3). Catalysed by dethiobiotin synthetase: AL705_07900.
* 1D-myo-Inositol 3-phosphate <=> myo-Inositol. 1D-myo-Inositol 3-phosphate + H2O <=> myo-Inositol + Orthophosphate (R01187, EC 3.1.3.25). Catalysed by myo-inositol-1(or 4)-monophosphatase: AL705_00715.
* Dihydrolipoylprotein <=> Lipoylprotein. Dihydrolipoylprotein + NAD+ <=> Lipoylprotein + NADH + H+ (R03815, EC 1.8.1.4). Catalysed by dihydrolipoyl dehydrogenase: AL705_03400.
* 1,2-Diacyl-sn-glycerol <=> Triacylglycerol. Triacylglycerol + CoA <=> 1,2-Diacyl-sn-glycerol + Acyl-CoA (R02251, EC 2.3.1.20). Catalysed by diacylglycerol O-acyltransferase / trehalose O-mycolyltransferase / mycolyltransferase Ag85: AL705_04165.
* (S)-1-Pyrroline-5-carboxylate <=> L-Proline. L-Proline + NAD+ <=> (S)-1-Pyrroline-5-carboxylate + NADH + H+ (R01248, EC 1.5.1.2). Catalysed by pyrroline-5-carboxylate reductase: AL705_03285.
* Succinate semialdehyde <=> Succinate. Succinate semialdehyde + NAD+ + H2O <=> Succinate + NADH + H+ (R00713, EC 1.2.1.16). Catalysed by succinate-semialdehyde dehydrogenase / glutarate-semialdehyde dehydrogenase: AL705_04395.
* Succinate semialdehyde <=> Succinate. Succinate semialdehyde + NADP+ + H2O <=> Succinate + NADPH + H+ (R00714, EC 1.2.1.16, 1.2.1.79). Catalysed by succinate-semialdehyde dehydrogenase / glutarate-semialdehyde dehydrogenase: AL705_04395.
* Phosphatidate <=> CDP-diacylglycerol. CTP + Phosphatidate <=> Diphosphate + CDP-diacylglycerol (R01799, EC 2.7.7.41). Catalysed by phosphatidate cytidylyltransferase: AL705_01130.
* L-Arogenate <=> L-Phenylalanine. L-Arogenate <=> L-Phenylalanine + H2O + CO2 (R00691, EC 4.2.1.51). Catalysed by prephenate dehydratase: AL705_04335.
* Hexadecanoic acid <=> Palmitoyl-CoA. ATP + Hexadecanoic acid + CoA <=> AMP + Palmitoyl-CoA + Diphosphate (R01280, EC 6.2.1.3). Catalysed by long-chain-fatty-acid---CoA ligase: AL705_08055.
* Ubiquinone + NADH + H+ => Ubiquinol + NAD+. Ubiquinone + NADH + H+ + 4 H+ <=> Ubiquinol + NAD+ + 4 H+ (R11945, EC 7.1.1.2). Catalysed by NADH-quinone oxidoreductase subunit A: AL705_07455; NADH-quinone oxidoreductase subunit B: AL705_07450; NADH-quinone oxidoreductase subunit C: AL705_07445; NADH-quinone oxidoreductase subunit D: AL705_07440; NADH-quinone oxidoreductase subunit E: AL705_07435; NADH-quinone oxidoreductase subunit F: AL705_07430; NADH-quinone oxidoreductase subunit G: AL705_07425; NADH-quinone oxidoreductase subunit I: AL705_07415; NADH-quinone oxidoreductase subunit J: AL705_07410; NADH-quinone oxidoreductase subunit K: AL705_07405; NADH-quinone oxidoreductase subunit L: AL705_07400; NADH-quinone oxidoreductase subunit N: AL705_07390.
* D-Ribose 5-phosphate <=> 5-Phospho-alpha-D-ribose 1-diphosphate. ATP + D-Ribose 5-phosphate <=> AMP + 5-Phospho-alpha-D-ribose 1-diphosphate (R01049, EC 2.7.6.1). Catalysed by ribose-phosphate pyrophosphokinase: AL705_02020.
* D-Ribose 5-phosphate + D-Glyceraldehyde 3-phosphate + L-Glutamine <=> Pyridoxal phosphate. D-Ribose 5-phosphate + D-Glyceraldehyde 3-phosphate + L-Glutamine <=> Pyridoxal phosphate + L-Glutamate + 3 H2O + Orthophosphate (R10089, EC 4.3.3.6). Catalysed by pyridoxal 5'-phosphate synthase pdxS subunit: AL705_00570; pyridoxal 5'-phosphate synthase pdxT subunit: AL705_00565.
* 2-Oxoadipate <=> Glutaryl-CoA. 2-Oxoadipate + CoA + NAD+ <=> Glutaryl-CoA + CO2 + NADH + H+ (R01933, EC 1.2.1.-). Catalysed by dihydrolipoyl dehydrogenase: AL705_03400.
* Propanoyl-CoA <=> Propanoyl phosphate. Propanoyl-CoA + Orthophosphate <=> Propanoyl phosphate + CoA (R00921, EC 2.3.1.8). Catalysed by phosphate acetyltransferase: AL705_03545.
* L-Glutamate <=> L-Glutamine. L-Glutamine + H2O <=> L-Glutamate + Ammonia (R00256, EC 3.5.1.2, 6.3.5.5). Catalysed by carbamoyl-phosphate synthase large subunit: carB; carbamoyl-phosphate synthase small subunit: AL705_00405; phosphoribosylformylglycinamidine synthase subunit PurQ / glutaminase: AL705_06120.
* L-Glutamate <=> D-Glutamate (R00260, EC 5.1.1.3). Catalysed by glutamate racemase: AL705_06905.
* Pyridoxine <=> Pyridoxine phosphate. ATP + Pyridoxine <=> ADP + Pyridoxine phosphate (R01909, EC 2.7.1.35). Catalysed by pyridoxine kinase: AL705_06695.
* Acetate <=> Acetyl adenylate. ATP + Acetate <=> Diphosphate + Acetyl adenylate (R00316, EC 6.2.1.1). Catalysed by acetyl-CoA synthetase: AL705_04920.
* Acetyl adenylate <=> Acetyl-CoA. Acetyl adenylate + CoA <=> AMP + Acetyl-CoA (R00236, EC 6.2.1.1). Catalysed by acetyl-CoA synthetase: AL705_04920.
* Pyruvate <=> Acetyl-CoA. Pyruvate + CoA + NAD+ <=> Acetyl-CoA + CO2 + NADH + H+ (R00209, EC 1.2.1.104). Catalysed by dihydrolipoyl dehydrogenase: AL705_03400; pyruvate dehydrogenase E2 component (dihydrolipoyllysine-residue acetyltransferase): AL705_07615.
* Pyruvate <=> Acetyl-CoA. Acetyl-CoA + Formate <=> CoA + Pyruvate (R00212, EC 2.3.1.54). Catalysed by formate C-acetyltransferase: AL705_01835.
* D-Alanine <=> D-Alanyl-D-alanine. ATP + 2 D-Alanine <=> ADP + Orthophosphate + D-Alanyl-D-alanine (R01150, EC 6.3.2.4). Catalysed by D-alanine-D-alanine ligase: AL705_01295.
* Pyruvate <=> Mercaptopyruvate. Mercaptopyruvate + Thioredoxin <=> Hydrogen sulfide + Pyruvate + Thioredoxin disulfide (R03105, EC 2.8.1.2). Catalysed by thiosulfate/3-mercaptopyruvate sulfurtransferase: AL705_05525, AL705_06355.
* Pyruvate <=> Acetate. Pyruvate + Ubiquinone + H2O <=> Acetate + Ubiquinol + CO2 (R03145, EC 1.2.5.1). Catalysed by pyruvate dehydrogenase (quinone): AL705_05130.
* L-Cysteine + [Enzyme]-cysteine <=> [Enzyme]-S-sulfanylcysteine. [Enzyme]-cysteine + L-Cysteine <=> [Enzyme]-S-sulfanylcysteine + L-Alanine (R07460, EC 2.8.1.7). Catalysed by cysteine desulfurase: AL705_01435.
* Phosphoenolpyruvate <=> Pyruvate. Nucleoside triphosphate + Pyruvate <=> NDP + Phosphoenolpyruvate (R02320, EC 2.7.1.40). Catalysed by pyruvate kinase: AL705_04360, AL705_07980.
* Oxaloacetate <=> L-Aspartate. L-Aspartate + H2O + Oxygen <=> Oxaloacetate + Ammonia + Hydrogen peroxide (R00357, EC 1.4.3.16). Catalysed by L-aspartate oxidase: AL705_07925.
* 2-Oxoglutarate <=> Succinyl-CoA. 2-Oxoglutarate + CoA + NAD+ <=> Succinyl-CoA + CO2 + NADH + H+ (R08549, EC 1.2.1.105). Catalysed by dihydrolipoyl dehydrogenase: AL705_03400; multifunctional 2-oxoglutarate metabolism enzyme: kgd.
* D-Glutamate <=> D-Glutamine. D-Glutamine + H2O <=> D-Glutamate + Ammonia (R01579, EC 3.5.1.2). Catalysed by phosphoribosylformylglycinamidine synthase subunit PurQ / glutaminase: AL705_06120.
* Mandelonitrile <=> Prunasin. Prunasin + H2O <=> Mandelonitrile + D-Glucose (R02558, EC 3.2.1.21). Catalysed by beta-glucosidase: AL705_00800, AL705_00805; beta-glucosidase: AL705_06065.
* Prunasin <=> Amygdalin. Prunasin + D-Glucose <=> Amygdalin + H2O (R02985, EC 3.2.1.21). Catalysed by beta-glucosidase: AL705_00800, AL705_00805; beta-glucosidase: AL705_06065.
* Quercetin <=> Isoquercitrin. Isoquercitrin + H2O <=> Quercetin + beta-D-Glucose (R13065, EC 3.2.1.21). Catalysed by beta-glucosidase: AL705_00800, AL705_00805; beta-glucosidase: AL705_06065.
* Itaconate <=> Itaconyl-CoA. ATP + Itaconate + CoA <=> ADP + Orthophosphate + Itaconyl-CoA (R02404, EC 6.2.1.5). Catalysed by succinyl-CoA synthetase alpha subunit: AL705_02255; succinyl-CoA synthetase beta subunit: AL705_02260.
* D-Fructose 6-phosphate <=> D-Fructose 1,6-bisphosphate. Diphosphate + D-Fructose 6-phosphate <=> Orthophosphate + D-Fructose 1,6-bisphosphate (R00764, EC 2.7.1.90). Catalysed by ATP-dependent phosphofructokinase / diphosphate-dependent phosphofructokinase: AL705_01395.
* GTP <=> Guanosine 3'-diphosphate 5'-triphosphate. ATP + GTP <=> AMP + Guanosine 3'-diphosphate 5'-triphosphate (R00429, EC 2.7.6.5). Catalysed by GTP diphosphokinase / guanosine-3',5'-bis(diphosphate) 3'-diphosphatase: AL705_00515.
* Guanosine 3'-diphosphate 5'-triphosphate <=> Guanosine 3',5'-bis(diphosphate). Guanosine 3'-diphosphate 5'-triphosphate + H2O <=> Guanosine 3',5'-bis(diphosphate) + Orthophosphate (R03409, EC 3.6.1.11, 3.6.1.40). Catalysed by exopolyphosphatase / guanosine-5'-triphosphate,3'-diphosphate pyrophosphatase: AL705_01960.
* Guanosine 3',5'-bis(diphosphate) <=> GDP. Guanosine 3',5'-bis(diphosphate) + H2O <=> GDP + Diphosphate (R00336, EC 3.1.7.2). Catalysed by GTP diphosphokinase / guanosine-3',5'-bis(diphosphate) 3'-diphosphatase: AL705_00515.
* GDP <=> GTP. GTP + Pyruvate <=> GDP + Phosphoenolpyruvate (R00430, EC 2.7.1.40). Catalysed by pyruvate kinase: AL705_04360, AL705_07980.
* Guanine <=> GMP. GMP + Diphosphate <=> Guanine + 5-Phospho-alpha-D-ribose 1-diphosphate (R01229, EC 2.4.2.8). Catalysed by hypoxanthine phosphoribosyltransferase: AL705_05895.
* Xanthine <=> Xanthosine 5'-phosphate. Xanthosine 5'-phosphate + Diphosphate <=> Xanthine + 5-Phospho-alpha-D-ribose 1-diphosphate (R02142, EC 2.4.2.8). Catalysed by hypoxanthine phosphoribosyltransferase: AL705_05895.
* Xanthosine 5'-phosphate <=> Xanthosine. Xanthosine 5'-phosphate + H2O <=> Xanthosine + Orthophosphate (R02719, EC 3.1.3.5). Catalysed by 5'-nucleotidase: AL705_03550.
* dGTP <=> dGMP. dGTP + H2O <=> dGMP + Diphosphate (R01855, EC 3.6.1.-). Catalysed by XTP/dITP diphosphohydrolase: AL705_06920.
* dGTP <=> Deoxyguanosine. dGTP + H2O <=> Deoxyguanosine + Triphosphate (R01856, EC 3.1.5.1). Catalysed by dGTPase: AL705_07315.
* Deoxyguanosine <=> dGMP. dGMP + H2O <=> Deoxyguanosine + Orthophosphate (R01968, EC 3.1.3.5). Catalysed by 5'-nucleotidase: AL705_03550.
* GTP <=> dGTP. GTP + Formate <=> dGTP + CO2 + H2O (R11633, EC 1.1.98.6). Catalysed by ribonucleoside-triphosphate reductase (formate): AL705_04980.
* Dihydrofolate <=> Folate. Dihydrofolate + NAD+ <=> Folate + NADH + H+ (R02235, EC 1.5.1.3). Catalysed by dihydrofolate reductase: AL705_02295.
* Folate <=> Tetrahydrofolate. Tetrahydrofolate + 2 NAD+ <=> Folate + 2 NADH + 2 H+ (R00937, EC 1.5.1.3). Catalysed by dihydrofolate reductase: AL705_02295.
* Tetrahydrofolate <=> 10-Formyltetrahydrofolate. 10-Formyltetrahydrofolate + H2O <=> Formate + Tetrahydrofolate (R00944, EC 3.5.1.10). Catalysed by formyltetrahydrofolate deformylase: AL705_03345.
* Tetrahydrofolate <=> 10-Formyltetrahydrofolate. L-Methionyl-tRNA + 10-Formyltetrahydrofolate <=> Tetrahydrofolate + N-Formylmethionyl-tRNA (R03940, EC 2.1.2.9). Catalysed by methionyl-tRNA formyltransferase: AL705_00355.
* Tetrahydrofolate <=> 5,10-Methenyltetrahydrofolate. 5'-Phosphoribosylglycinamide + 5,10-Methenyltetrahydrofolate + H2O <=> 5'-Phosphoribosyl-N-formylglycinamide + Tetrahydrofolate (R04326, EC 2.1.2.2). Catalysed by phosphoribosylglycinamide formyltransferase 1: AL705_02245.
* Folate <=> Tetrahydrofolate. Tetrahydrofolate + 2 NADP+ <=> Folate + 2 NADPH + 2 H+ (R00940, EC 1.5.1.3). Catalysed by dihydrofolate reductase: AL705_02295.
* Dihydrofolate <=> Folate. Dihydrofolate + NADP+ <=> Folate + NADPH + H+ (R02236, EC 1.5.1.3). Catalysed by dihydrofolate reductase: AL705_02295.
* L-Methionine <=> Methanethiol. O-Acetyl-L-homoserine + Methanethiol <=> L-Methionine + Acetate (R00651, EC 2.5.1.49). Catalysed by O-acetylhomoserine (thiol)-lyase: AL705_06270, AL705_06275.
* Thiosulfate <=> Sulfite. Thiosulfate + Cyanide ion <=> Sulfite + Thiocyanate (R01931, EC 2.8.1.1). Catalysed by thiosulfate/3-mercaptopyruvate sulfurtransferase: AL705_05525, AL705_06355.
* Adenylyl sulfate <=> P1,P4-Bis(5'-adenosyl)tetraphosphate. Adenylyl sulfate + ATP <=> Sulfate + P1,P4-Bis(5'-adenosyl)tetraphosphate (R01618, EC 2.7.7.53). Catalysed by ATP adenylyltransferase: AL705_00595.
* AMP <=> Adenosine. ATP + Adenosine <=> ADP + AMP (R00185, EC 2.7.1.20). Catalysed by adenosine kinase: AL705_07645.
* Adenosine <=> Adenine. Adenosine + Orthophosphate <=> Adenine + alpha-D-Ribose 1-phosphate (R01561, EC 2.4.2.1). Catalysed by purine-nucleoside/S-methyl-5'-thioadenosine phosphorylase / adenosine deaminase: AL705_07800.
* AMP <=> Adenine. AMP + Diphosphate <=> Adenine + 5-Phospho-alpha-D-ribose 1-diphosphate (R00190, EC 2.4.2.7). Catalysed by adenine phosphoribosyltransferase: AL705_00520.
* P1,P4-Bis(5'-adenosyl)tetraphosphate <=> ADP. ADP + ATP <=> Orthophosphate + P1,P4-Bis(5'-adenosyl)tetraphosphate (R00126, EC 2.7.7.53). Catalysed by ATP adenylyltransferase: AL705_00595.
* 3',5'-Cyclic AMP <=> AMP. 3',5'-Cyclic AMP + H2O <=> AMP (R00191, EC 3.1.4.53). Catalysed by 3',5'-cyclic-AMP phosphodiesterase: AL705_07150.
* dATP <=> dADP. dATP + Pyruvate <=> dADP + Phosphoenolpyruvate (R01138, EC 2.7.1.40). Catalysed by pyruvate kinase: AL705_04360, AL705_07980.
* dADP <=> dAMP. ATP + dAMP <=> ADP + dADP (R01547, EC 2.7.4.3). Catalysed by adenylate kinase: AL705_02900.
* dAMP <=> Deoxyadenosine. dAMP + H2O <=> Deoxyadenosine + Orthophosphate (R02088, EC 3.1.3.5). Catalysed by 5'-nucleotidase: AL705_03550.
* ATP <=> dATP. ATP + Formate <=> dATP + CO2 + H2O (R11634, EC 1.1.98.6). Catalysed by ribonucleoside-triphosphate reductase (formate): AL705_04980.
* 1-(5'-Phosphoribosyl)-5-amino-4-imidazolecarboxamide <=> 5-Amino-4-imidazolecarboxyamide. 1-(5'-Phosphoribosyl)-5-amino-4-imidazolecarboxamide + Diphosphate <=> 5-Amino-4-imidazolecarboxyamide + 5-Phospho-alpha-D-ribose 1-diphosphate (R04378, EC 2.4.2.7). Catalysed by adenine phosphoribosyltransferase: AL705_00520.
* IMP <=> Hypoxanthine. IMP + Diphosphate <=> Hypoxanthine + 5-Phospho-alpha-D-ribose 1-diphosphate (R01132, EC 2.4.2.8). Catalysed by hypoxanthine phosphoribosyltransferase: AL705_05895.
* Dimethylallyl diphosphate <=> tRNA containing 6-isopentenyladenosine. Dimethylallyl diphosphate + tRNA adenine <=> Diphosphate + tRNA containing 6-isopentenyladenosine (R01122, EC 2.5.1.75). Catalysed by tRNA dimethylallyltransferase: AL705_00855.
* 3-Methyl-2-oxobutanoic acid <=> L-Valine. L-Valine + Pyruvate <=> 3-Methyl-2-oxobutanoic acid + L-Alanine (R01215, EC 2.6.1.66). Catalysed by alanine-synthesizing transaminase: AL705_05460.
* 2-Oxobutanoate <=> Propanoyl-CoA. 2 Oxidized ferredoxin + 2-Oxobutanoate + CoA <=> 2 Reduced ferredoxin + Propanoyl-CoA + CO2 + 2 H+ (R01199, EC 1.2.7.1). Catalysed by pyruvate ferredoxin oxidoreductase alpha subunit: porA; pyruvate ferredoxin oxidoreductase beta subunit: AL705_00705; pyruvate ferredoxin oxidoreductase gamma subunit: AL705_00695.
* 2-Oxobutanoate <=> Propanoyl-CoA. 2-Oxobutanoate + CoA <=> Propanoyl-CoA + Formate (R06987, EC 2.3.1.54). Catalysed by formate C-acetyltransferase: AL705_01835.
